One subsystem of Burkholderia.gladioli_7_model (LanCong07/maize), a genome-scale metabolic model of Burkholderia gladioli: 1 reaction.
The model file names no subsystems; reactions are grouped by the subsystem or pathway that their identifiers have in BiGG, VMH, KEGG or MetaCyc, so a group may be only a fragment of its pathway.

Boundary reactions, cytosol, enters the system: Zinc.

Subsystem: Channel-type facilitator